Metabolic pathways - Synechococcus sp. CC9902 (part 3 of 6)
KEGG pathway sye01100
Organism: Synechococcus sp. CC9902 (Prokaryotes > Bacteria > Cyanobacteriota > Synechococcus)
Projected from a reference pathway through KEGG orthologs, so not all of it need apply to this organism.

[Cobalamin biosynthesis, anaerobic, uroporphyrinogen III => sirohydrochlorin => cobyrinate a,c-diamide (module M00924, partly present)]
Step 9: Cobalt-precorrin 6 <=> Cobalt-dihydro-precorrin 6. Cobalt-precorrin 6 + NADH + H+ <=> Cobalt-dihydro-precorrin 6 + NAD+ (R05812, EC 1.3.1.106). Catalysed by precorrin-6A/cobalt-precorrin-6A reductase: Syncc9902_1670.
Step 10: Cobalt-dihydro-precorrin 6 <=> Cobalt-precorrin 7. Cobalt-dihydro-precorrin 6 + S-Adenosyl-L-methionine <=> Cobalt-precorrin 7 + S-Adenosyl-L-homocysteine + CO2 (R07774, EC 2.1.1.196). Catalysed by precorrin-6B C5,15-methyltransferase / cobalt-precorrin-6B C5,C15-methyltransferase: Syncc9902_1492.
Step 11: Cobalt-precorrin 7 <=> Cobalt-precorrin 8. Cobalt-precorrin 7 + S-Adenosyl-L-methionine <=> Cobalt-precorrin 8 + S-Adenosyl-L-homocysteine (R07775, EC 2.1.1.289). Catalysed by precorrin-6B C5,15-methyltransferase / cobalt-precorrin-6B C5,C15-methyltransferase: Syncc9902_1492.
Step 12: Cobalt-precorrin 8 <=> Cobyrinate (R05814, EC 5.4.99.60). Catalysed by precorrin-8X/cobalt-precorrin-8 methylmutase: Syncc9902_0073.
Step 13: Cobyrinate <=> Cob(II)yrinate a,c diamide. Cobyrinate + 2 L-Glutamine + 2 ATP + 2 H2O <=> Cob(II)yrinate a,c diamide + 2 L-Glutamate + 2 ADP + 2 Orthophosphate (R05815, EC 6.3.5.11). Catalysed by cobyrinic acid a,c-diamide synthase: Syncc9902_0746.

[Citrate cycle (TCA cycle, Krebs cycle) (module M00009, partly present)]
Step 1: Acetyl-CoA + Oxaloacetate <=> Citrate. Reaction R00351 (Syncc9902_0279), as in step 1 of module M00010.
Step 2: Citrate <=> Isocitrate. Reaction R01325 (Syncc9902_2296), as in step 2 of module M00010. Then: Reaction R01900 (Syncc9902_2296), as in step 2 of module M00010. Alternatively: Reaction R01324 (Syncc9902_2296), as in step 2 of module M00010.
Step 3: Isocitrate <=> 2-Oxoglutarate. Reaction R01899 (Syncc9902_0191), as in step 3 of module M00010. Then: Reaction R00268 (Syncc9902_0191), as in step 3 of module M00010. Alternatively: Reaction R00267 (Syncc9902_0191), as in step 3 of module M00010.
Step 4: 2-Oxoglutarate + Enzyme N6-(lipoyl)lysine => [Dihydrolipoyllysine-residue succinyltransferase] S-succinyldihydrolipoyllysine. Reaction R00621 then R03316 or R01700. No gene is listed for this step.
Step 5: [Dihydrolipoyllysine-residue succinyltransferase] S-succinyldihydrolipoyllysine => Succinyl-CoA + Enzyme N6-(dihydrolipoyl)lysine. Reaction R02570. No gene is listed for this step.
Step 6: Enzyme N6-(dihydrolipoyl)lysine <=> Enzyme N6-(lipoyl)lysine. Enzyme N6-(dihydrolipoyl)lysine + NAD+ <=> Enzyme N6-(lipoyl)lysine + NADH + H+ (R07618, EC 1.8.1.4). Catalysed by dihydrolipoyl dehydrogenase: Syncc9902_1530.
Step 7: Succinyl-CoA <=> Succinate. Reaction R00405 or R00432 or R00727 or R10343. No gene is listed for this step.
Step 8: Succinate <=> Fumarate. Quinone + Succinate <=> Hydroquinone + Fumarate (R02164, EC 1.3.5.1). Catalysed by succinate dehydrogenase flavoprotein subunit: Syncc9902_0585; succinate dehydrogenase iron-sulfur subunit: Syncc9902_0584; succinate dehydrogenase cytochrome b subunit: Syncc9902_0586.
Step 9: Fumarate <=> (S)-Malate. (S)-Malate <=> Fumarate + H2O (R01082, EC 4.2.1.2). Catalysed by fumarate hydratase, class II: Syncc9902_0628.
Step 10: (S)-Malate <=> Oxaloacetate. (S)-Malate + Quinone <=> Oxaloacetate + Hydroquinone (R00361, EC 1.1.5.4). Catalysed by malate dehydrogenase (quinone): Syncc9902_1584.

[Tetrahydrofolate biosynthesis, GTP => THF (module M00126, partly present)]
Step 1: GTP <=> Formamidopyrimidine nucleoside triphosphate. Reaction R00428 (Syncc9902_1631), as in step 1 of module M00988.
Step 2: Formamidopyrimidine nucleoside triphosphate <=> 2,5-Diaminopyrimidine nucleoside triphosphate. Reaction R05046 (Syncc9902_1631), as in step 2 of module M00988.
Step 3: 2,5-Diaminopyrimidine nucleoside triphosphate <=> 2,5-Diamino-6-(5'-triphosphoryl-3',4'-trihydroxy-2'-oxopentyl)-amino-4-oxopyrimidine. Reaction R05048 (Syncc9902_1631), as in step 3 of module M00988.
Step 4: 2,5-Diamino-6-(5'-triphosphoryl-3',4'-trihydroxy-2'-oxopentyl)-amino-4-oxopyrimidine <=> 7,8-Dihydroneopterin 3'-triphosphate. Reaction R04639 (Syncc9902_1631), as in step 4 of module M00988.
Step 5: 7,8-Dihydroneopterin 3'-triphosphate <=> Dihydroneopterin phosphate. Reaction R04638. No gene is listed for this step.
Step 6: Dihydroneopterin phosphate <=> 7,8-Dihydroneopterin. Reaction R04621. No gene is listed for this step.
Step 7: 7,8-Dihydroneopterin <=> 6-(Hydroxymethyl)-7,8-dihydropterin. 7,8-Dihydroneopterin <=> Glycolaldehyde + 6-(Hydroxymethyl)-7,8-dihydropterin (R03504, EC 4.1.2.25). Catalysed by 7,8-dihydroneopterin aldolase/epimerase/oxygenase: Syncc9902_0928.
Step 8: 6-(Hydroxymethyl)-7,8-dihydropterin <=> 6-Hydroxymethyl-7,8-dihydropterin diphosphate. ATP + 6-(Hydroxymethyl)-7,8-dihydropterin <=> AMP + 6-Hydroxymethyl-7,8-dihydropterin diphosphate (R03503, EC 2.7.6.3). Catalysed by 2-amino-4-hydroxy-6-hydroxymethyldihydropteridine diphosphokinase: Syncc9902_0237.
Step 9: From the product of step 7: 6-(Hydroxymethyl)-7,8-dihydropterin <=> Dihydropteroate. 6-(Hydroxymethyl)-7,8-dihydropterin + 4-Aminobenzoate <=> Dihydropteroate + H2O (R03066, EC 2.5.1.15). Catalysed by dihydropteroate synthase: Syncc9902_0829.
Step 10: From the product of step 8: 6-Hydroxymethyl-7,8-dihydropterin diphosphate <=> Dihydropteroate. 6-Hydroxymethyl-7,8-dihydropterin diphosphate + 4-Aminobenzoate <=> Diphosphate + Dihydropteroate (R03067, EC 2.5.1.15). Catalysed by dihydropteroate synthase: Syncc9902_0829.
Step 11: Dihydropteroate <=> Dihydrofolate. ATP + Dihydropteroate + L-Glutamate <=> ADP + Orthophosphate + Dihydrofolate (R02237, EC 6.3.2.12, 6.3.2.17). Catalysed by dihydrofolate synthase / folylpolyglutamate synthase: Syncc9902_1535.
Step 12: Dihydrofolate <=> Tetrahydrofolate. Reaction R00936 or R00939. No gene is listed for this step.

[Histidine biosynthesis, PRPP => histidine (module M00026, partly present)]
Step 1: 5-Phospho-alpha-D-ribose 1-diphosphate <=> 1-(5-Phospho-D-ribosyl)-ATP. 1-(5-Phospho-D-ribosyl)-ATP + Diphosphate <=> ATP + 5-Phospho-alpha-D-ribose 1-diphosphate (R01071, EC 2.4.2.17). Catalysed by ATP phosphoribosyltransferase: Syncc9902_0880; ATP phosphoribosyltransferase regulatory subunit: Syncc9902_1085.
Step 2: 1-(5-Phospho-D-ribosyl)-ATP <=> Phosphoribosyl-AMP. 1-(5-Phospho-D-ribosyl)-ATP + H2O <=> Phosphoribosyl-AMP + Diphosphate (R04035, EC 3.6.1.31). Catalysed by phosphoribosyl-AMP cyclohydrolase / phosphoribosyl-ATP pyrophosphohydrolase: Syncc9902_0909.
Step 3: Phosphoribosyl-AMP <=> 5-(5-Phospho-D-ribosylaminoformimino)-1-(5-phosphoribosyl)-imidazole-4-carboxamide. Phosphoribosyl-AMP + H2O <=> 5-(5-Phospho-D-ribosylaminoformimino)-1-(5-phosphoribosyl)-imidazole-4-carboxamide (R04037, EC 3.5.4.19). Catalysed by phosphoribosyl-AMP cyclohydrolase / phosphoribosyl-ATP pyrophosphohydrolase: Syncc9902_0909.
Step 4: 5-(5-Phospho-D-ribosylaminoformimino)-1-(5-phosphoribosyl)-imidazole-4-carboxamide <=> N-(5'-Phospho-D-1'-ribulosylformimino)-5-amino-1-(5''-phospho-D-ribosyl)-4-imidazolecarboxamide (R04640, EC 5.3.1.16). Catalysed by phosphoribosylformimino-5-aminoimidazole carboxamide ribotide isomerase: Syncc9902_0777.
Step 5: N-(5'-Phospho-D-1'-ribulosylformimino)-5-amino-1-(5''-phospho-D-ribosyl)-4-imidazolecarboxamide <=> D-erythro-1-(Imidazol-4-yl)glycerol 3-phosphate. N-(5'-Phospho-D-1'-ribulosylformimino)-5-amino-1-(5''-phospho-D-ribosyl)-4-imidazolecarboxamide + L-Glutamine <=> D-erythro-1-(Imidazol-4-yl)glycerol 3-phosphate + 1-(5'-Phosphoribosyl)-5-amino-4-imidazolecarboxamide + L-Glutamate (R04558, EC 4.3.2.10). Catalysed by imidazole glycerol-phosphate synthase subunit HisF: Syncc9902_1571; imidazole glycerol-phosphate synthase subunit HisH: Syncc9902_0719.
Step 6: D-erythro-1-(Imidazol-4-yl)glycerol 3-phosphate <=> 3-(Imidazol-4-yl)-2-oxopropyl phosphate. D-erythro-1-(Imidazol-4-yl)glycerol 3-phosphate <=> 3-(Imidazol-4-yl)-2-oxopropyl phosphate + H2O (R03457, EC 4.2.1.19). Catalysed by imidazoleglycerol-phosphate dehydratase: Syncc9902_0247.
Step 7: 3-(Imidazol-4-yl)-2-oxopropyl phosphate <=> L-Histidinol phosphate. L-Histidinol phosphate + 2-Oxoglutarate <=> 3-(Imidazol-4-yl)-2-oxopropyl phosphate + L-Glutamate (R03243, EC 2.6.1.9). Catalysed by histidinol-phosphate aminotransferase: Syncc9902_2133.
Step 8: L-Histidinol phosphate <=> L-Histidinol. Reaction R03013. No gene is listed for this step.
Step 9: L-Histidinol <=> L-Histidinal. L-Histidinol + NAD+ <=> L-Histidinal + NADH + H+ (R03012, EC 1.1.1.23). Catalysed by histidinol dehydrogenase: Syncc9902_0602.
Step 10: L-Histidinal <=> L-Histidine. L-Histidinal + H2O + NAD+ <=> L-Histidine + NADH + H+ (R01163, EC 1.1.1.23). Catalysed by histidinol dehydrogenase: Syncc9902_0602.

[Methionine salvage pathway (module M00034, partly present)]
Step 1: L-Methionine <=> S-Adenosyl-L-methionine. Orthophosphate + Diphosphate + S-Adenosyl-L-methionine <=> ATP + L-Methionine + H2O (R00177, EC 2.5.1.6). Catalysed by S-adenosylmethionine synthetase: Syncc9902_1869.
Step 2: S-Adenosyl-L-methionine <=> S-Adenosylmethioninamine. Reaction R00178 (Syncc9902_1936), as in step 3 of module M00133.
Step 3: S-Adenosylmethioninamine <=> 5'-Methylthioadenosine. Reaction R01920 (Syncc9902_2229), as in step 4 of module M00133.
Step 4: 5'-Methylthioadenosine <=> 5-Methylthio-D-ribose. 5'-Methylthioadenosine + H2O <=> Adenine + 5-Methylthio-D-ribose (R01401, EC 3.2.2.9). Catalysed by adenosylhomocysteine nucleosidase: Syncc9902_0194.
Step 5: 5-Methylthio-D-ribose <=> S-Methyl-5-thio-D-ribose 1-phosphate. Reaction R04143. No gene is listed for this step.
Alternative to steps 4-5: 5'-Methylthioadenosine <=> S-Methyl-5-thio-D-ribose 1-phosphate. 5'-Methylthioadenosine + Orthophosphate <=> Adenine + S-Methyl-5-thio-D-ribose 1-phosphate (R01402, EC 2.4.2.28). Catalysed by 5'-methylthioadenosine phosphorylase: Syncc9902_1096; purine-nucleoside/S-methyl-5'-thioadenosine phosphorylase / adenosine deaminase: Syncc9902_1639.
Step 6: S-Methyl-5-thio-D-ribose 1-phosphate <=> S-Methyl-5-thio-D-ribulose 1-phosphate (R04420, EC 5.3.1.23). Catalysed by methylthioribose-1-phosphate isomerase: Syncc9902_1844.
Step 7: S-Methyl-5-thio-D-ribulose 1-phosphate <=> 2,3-Diketo-5-methylthiopentyl-1-phosphate. S-Methyl-5-thio-D-ribulose 1-phosphate <=> 2,3-Diketo-5-methylthiopentyl-1-phosphate + H2O (R07392, EC 4.2.1.109). Catalysed by methylthioribulose-1-phosphate dehydratase: Syncc9902_1845.
Step 8: 2,3-Diketo-5-methylthiopentyl-1-phosphate <=> 2-Hydroxy-3-keto-5-methylthiopentenyl-1-phosphate. Reaction R07393. No gene is listed for this step.
Step 9: 2-Hydroxy-3-keto-5-methylthiopentenyl-1-phosphate <=> 1,2-Dihydroxy-5-(methylthio)pent-1-en-3-one. Reaction R07394. No gene is listed for this step.
Alternative to steps 8-9: 2,3-Diketo-5-methylthiopentyl-1-phosphate <=> 1,2-Dihydroxy-5-(methylthio)pent-1-en-3-one. 2,3-Diketo-5-methylthiopentyl-1-phosphate + H2O <=> 1,2-Dihydroxy-5-(methylthio)pent-1-en-3-one + Orthophosphate (R07395, EC 3.1.3.77). Catalysed by enolase-phosphatase E1: Syncc9902_1846.
Step 10: 1,2-Dihydroxy-5-(methylthio)pent-1-en-3-one <=> 4-Methylthio-2-oxobutanoic acid. 1,2-Dihydroxy-5-(methylthio)pent-1-en-3-one + Oxygen <=> 4-Methylthio-2-oxobutanoic acid + Formate (R07364, EC 1.13.11.54). Catalysed by 1,2-dihydroxy-3-keto-5-methylthiopentene dioxygenase: Syncc9902_0651.
Step 11: 4-Methylthio-2-oxobutanoic acid => L-Methionine. Reaction R07396 or R12507. No gene is listed for this step.

[Photorespiration (module M00532, partly present)]
Step 1: D-Ribulose 1,5-bisphosphate <=> 2-Phosphoglycolate + 3-Phospho-D-glycerate. D-Ribulose 1,5-bisphosphate + Oxygen <=> 3-Phospho-D-glycerate + 2-Phosphoglycolate (R03140, EC 4.1.1.39). Catalysed by ribulose-bisphosphate carboxylase large chain: Syncc9902_1614; ribulose-bisphosphate carboxylase small chain: Syncc9902_1613.
Step 2: 2-Phosphoglycolate <=> Glycolate. 2-Phosphoglycolate + H2O <=> Glycolate + Orthophosphate (R01334, EC 3.1.3.18). Catalysed by phosphoglycolate phosphatase: Syncc9902_1868.
Step 3: Glycolate + Oxygen <=> Glyoxylate + Hydrogen peroxide (R00475, EC 1.1.3.15). Catalysed by glycolate dehydrogenase FAD-linked subunit: Syncc9902_1700; glycolate dehydrogenase FAD-binding subunit: Syncc9902_0187; glycolate dehydrogenase iron-sulfur subunit: Syncc9902_0189.
Step 4: Hydrogen peroxide => Oxygen. Reaction R00009. No gene is listed for this step.
Step 5: From the product of step 3: Glyoxylate + L-Glutamate <=> 2-Oxoglutarate + Glycine. Glycine + 2-Oxoglutarate <=> Glyoxylate + L-Glutamate (R00372, EC 2.6.1.44). Catalysed by alanine-glyoxylate transaminase / serine-glyoxylate transaminase / serine-pyruvate transaminase: Syncc9902_1263.
Alternative to step 5: Glyoxylate <=> Glycine. L-Alanine + Glyoxylate <=> Pyruvate + Glycine (R00369, EC 2.6.1.44). Catalysed by alanine-glyoxylate transaminase / serine-glyoxylate transaminase / serine-pyruvate transaminase: Syncc9902_1263.
Step 6: Glycine <=> L-Serine. 5,10-Methylenetetrahydrofolate + Glycine + H2O <=> Tetrahydrofolate + L-Serine (R00945, EC 2.1.2.1). Catalysed by glycine hydroxymethyltransferase: Syncc9902_2091.
Step 7: L-Serine + Glyoxylate <=> Hydroxypyruvate + Glycine (R00588, EC 2.6.1.45). Catalysed by alanine-glyoxylate transaminase / serine-glyoxylate transaminase / serine-pyruvate transaminase: Syncc9902_1263.
Step 8: Hydroxypyruvate <=> D-Glycerate. Reaction R01388 or R01392. No gene is listed for this step.
Step 9: D-Glycerate <=> 3-Phospho-D-glycerate. ATP + D-Glycerate <=> ADP + 3-Phospho-D-glycerate (R01514, EC 2.7.1.31). Catalysed by D-glycerate 3-kinase: Syncc9902_1154.
Step 10: From the product of step 7: Glycine <=> Ammonia. Reaction R01221 (Syncc9902_2188, Syncc9902_1530, Syncc9902_2232, Syncc9902_2189), as in step 4 of module M00621.

[Phylloquinone biosynthesis, chorismate (+ phytyl-PP) => phylloquinol (module M00932, partly present)]
Step 1: Chorismate <=> Isochorismate (R01717, EC 5.4.4.2). Catalysed by menaquinone-specific isochorismate synthase: Syncc9902_2120.
Step 2: Isochorismate <=> 2-Succinyl-5-enolpyruvyl-6-hydroxy-3-cyclohexene-1-carboxylate. Isochorismate + 2-Oxoglutarate <=> 2-Succinyl-5-enolpyruvyl-6-hydroxy-3-cyclohexene-1-carboxylate + CO2 (R08165, EC 2.2.1.9). Catalysed by 2-succinyl-5-enolpyruvyl-6-hydroxy-3-cyclohexene-1-carboxylate synthase: Syncc9902_1334.
Step 3: 2-Succinyl-5-enolpyruvyl-6-hydroxy-3-cyclohexene-1-carboxylate <=> (1R,6R)-6-Hydroxy-2-succinylcyclohexa-2,4-diene-1-carboxylate. Reaction R08166. No gene is listed for this step.
Step 4: (1R,6R)-6-Hydroxy-2-succinylcyclohexa-2,4-diene-1-carboxylate <=> 2-Succinylbenzoate. 2-Succinylbenzoate + H2O <=> (1R,6R)-6-Hydroxy-2-succinylcyclohexa-2,4-diene-1-carboxylate (R04031, EC 4.2.1.113). Catalysed by o-succinylbenzoate synthase: Syncc9902_2118.
Step 5: 2-Succinylbenzoate <=> 2-Succinylbenzoyl-CoA. ATP + 2-Succinylbenzoate + CoA <=> AMP + Diphosphate + 2-Succinylbenzoyl-CoA (R04030, EC 6.2.1.26). Catalysed by o-succinylbenzoate---CoA ligase: Syncc9902_2117.
Step 6: 2-Succinylbenzoyl-CoA <=> 1,4-Dihydroxy-2-naphthoyl-CoA. 2-Succinylbenzoyl-CoA <=> 1,4-Dihydroxy-2-naphthoyl-CoA + H2O (R07263, EC 4.1.3.36). Catalysed by naphthoate synthase: Syncc9902_1333.
Step 7: 1,4-Dihydroxy-2-naphthoyl-CoA <=> 1,4-Dihydroxy-2-naphthoate. 1,4-Dihydroxy-2-naphthoyl-CoA + H2O <=> 1,4-Dihydroxy-2-naphthoate + CoA (R07262, EC 3.1.2.28). Catalysed by 1,4-dihydroxy-2-naphthoyl-CoA hydrolase: Syncc9902_2116.
Step 8: 1,4-Dihydroxy-2-naphthoate <=> 2-Carboxy-1,4-naphthoquinone. Reaction R12254. No gene is listed for this step.
Step 9: 2-Carboxy-1,4-naphthoquinone + Phytyl diphosphate <=> 2-Phytyl-1,4-naphthoquinone. Phytyl diphosphate + 2-Carboxy-1,4-naphthoquinone <=> 2-Phytyl-1,4-naphthoquinone + Diphosphate + CO2 (R12255, EC 2.5.1.130). Catalysed by 2-carboxy-1,4-naphthoquinone phytyltransferase: Syncc9902_2119.
Step 10: 2-Phytyl-1,4-naphthoquinone <=> Demethylphylloquinol. 2-Phytyl-1,4-naphthoquinone + NADPH + H+ <=> Demethylphylloquinol + NADP+ (R11061, EC 1.6.5.12). Catalysed by demethylphylloquinone reductase: Syncc9902_0383.
Step 11: Demethylphylloquinol <=> Phylloquinol. Demethylphylloquinol + S-Adenosyl-L-methionine <=> Phylloquinol + S-Adenosyl-L-homocysteine (R04994, EC 2.1.1.329). Catalysed by demethylphylloquinol methyltransferase: Syncc9902_1570.

[Cobalamin biosynthesis, aerobic, uroporphyrinogen III => precorrin 2 => cobyrinate a,c-diamide (module M00925, partly present)]
Step 1: Uroporphyrinogen III <=> Precorrin 2. Reaction R03194 (Syncc9902_2282), as in step 1 of module M00924.
Step 2: Precorrin 2 <=> Precorrin 3A. S-Adenosyl-L-methionine + Precorrin 2 <=> S-Adenosyl-L-homocysteine + Precorrin 3A + H+ (R03948, EC 2.1.1.130). Catalysed by precorrin-2/cobalt-factor-2 C20-methyltransferase: Syncc9902_0650.
Step 3: Precorrin 3A <=> Precorrin 3B. Reaction R05217. No gene is listed for this step.
Step 4: Precorrin 3B <=> Precorrin 4. S-Adenosyl-L-methionine + Precorrin 3B <=> S-Adenosyl-L-homocysteine + Precorrin 4 (R05180, EC 2.1.1.131). Catalysed by cobalt-precorrin 5A hydrolase / cobalt-factor III methyltransferase / precorrin-3B C17-methyltransferase: Syncc9902_1997.
Step 5: Precorrin 4 <=> Precorrin 5. S-Adenosyl-L-methionine + Precorrin 4 <=> S-Adenosyl-L-homocysteine + Precorrin 5 (R05181, EC 2.1.1.133). Catalysed by precorrin-4/cobalt-precorrin-4 C11-methyltransferase: Syncc9902_1737.
Step 6: Precorrin 5 <=> Precorrin 6X. Reaction R05219. No gene is listed for this step.
Step 7: Precorrin 6X <=> Precorrin 6Y. Precorrin 6Y + NADP+ <=> Precorrin 6X + NADPH + H+ (R05150, EC 1.3.1.54). Catalysed by precorrin-6A/cobalt-precorrin-6A reductase: Syncc9902_1670.
Step 8: Precorrin 6Y <=> Precorrin 8X. 2 S-Adenosyl-L-methionine + Precorrin 6Y <=> 2 S-Adenosyl-L-homocysteine + Precorrin 8X + CO2 (R05149, EC 2.1.1.132). Catalysed by precorrin-6B C5,15-methyltransferase / cobalt-precorrin-6B C5,C15-methyltransferase: Syncc9902_1492.
Step 9: Precorrin 8X <=> Hydrogenobyrinate (R05177, EC 5.4.99.61). Catalysed by precorrin-8X/cobalt-precorrin-8 methylmutase: Syncc9902_0073.
Step 10: Hydrogenobyrinate <=> Hydrogenobyrinate a,c diamide. Hydrogenobyrinate + 2 L-Glutamine + 2 ATP + 2 H2O <=> Hydrogenobyrinate a,c diamide + 2 Orthophosphate + 2 L-Glutamate + 2 ADP (R05224, EC 6.3.5.9). Catalysed by cobyrinic acid a,c-diamide synthase: Syncc9902_0746.
Step 11: Hydrogenobyrinate a,c diamide <=> Cob(II)yrinate a,c diamide. Hydrogenobyrinate a,c diamide + Cobalt ion + ATP + H2O <=> Cob(II)yrinate a,c diamide + Orthophosphate + ADP + H+ (R05227, EC 6.6.1.2). Catalysed by cobaltochelatase CobN: Syncc9902_1121.

[Riboflavin biosynthesis, plants and bacteria, GTP => riboflavin/FMN/FAD (module M00125, partly present)]
Step 1: GTP <=> 2,5-Diamino-6-(5-phospho-D-ribosylamino)pyrimidin-4(3H)-one. GTP + 4 H2O <=> Formate + 2,5-Diamino-6-(5-phospho-D-ribosylamino)pyrimidin-4(3H)-one + 2 Orthophosphate (R00425, EC 3.5.4.25). Catalysed by 3,4-dihydroxy 2-butanone 4-phosphate synthase / GTP cyclohydrolase II: Syncc9902_1098.
Step 2: 2,5-Diamino-6-(5-phospho-D-ribosylamino)pyrimidin-4(3H)-one <=> 5-Amino-6-(5'-phosphoribosylamino)uracil. 2,5-Diamino-6-(5-phospho-D-ribosylamino)pyrimidin-4(3H)-one + H2O <=> 5-Amino-6-(5'-phosphoribosylamino)uracil + Ammonia (R03459, EC 3.5.4.26). Catalysed by diaminohydroxyphosphoribosylaminopyrimidine deaminase / 5-amino-6-(5-phosphoribosylamino)uracil reductase: Syncc9902_1486.
Step 3: 5-Amino-6-(5'-phosphoribosylamino)uracil <=> 5-Amino-6-(5'-phospho-D-ribitylamino)uracil. 5-Amino-6-(5'-phospho-D-ribitylamino)uracil + NADP+ <=> 5-Amino-6-(5'-phosphoribosylamino)uracil + NADPH + H+ (R03458, EC 1.1.1.193). Catalysed by diaminohydroxyphosphoribosylaminopyrimidine deaminase / 5-amino-6-(5-phosphoribosylamino)uracil reductase: Syncc9902_1486.
Step 4: 5-Amino-6-(5'-phospho-D-ribitylamino)uracil <=> 5-Amino-6-(1-D-ribitylamino)uracil. Reaction R07280. No gene is listed for this step.
Step 5: New starting compound: D-Ribulose 5-phosphate <=> L-3,4-Dihydroxybutan-2-one 4-phosphate. D-Ribulose 5-phosphate <=> L-3,4-Dihydroxybutan-2-one 4-phosphate + Formate (R07281, EC 4.1.99.12). Catalysed by 3,4-dihydroxy 2-butanone 4-phosphate synthase / GTP cyclohydrolase II: Syncc9902_1098.
Step 6: 5-Amino-6-(1-D-ribitylamino)uracil + L-3,4-Dihydroxybutan-2-one 4-phosphate <=> 6,7-Dimethyl-8-(D-ribityl)lumazine. 5-Amino-6-(1-D-ribitylamino)uracil + L-3,4-Dihydroxybutan-2-one 4-phosphate <=> 6,7-Dimethyl-8-(D-ribityl)lumazine + 2 H2O + Orthophosphate (R04457, EC 2.5.1.78). Catalysed by 6,7-dimethyl-8-ribityllumazine synthase: Syncc9902_0103.
Step 7: 6,7-Dimethyl-8-(D-ribityl)lumazine <=> Riboflavin. 2 6,7-Dimethyl-8-(D-ribityl)lumazine <=> Riboflavin + 5-Amino-6-(1-D-ribitylamino)uracil (R00066, EC 2.5.1.9). Catalysed by riboflavin synthase: Syncc9902_1758.
Step 8: Riboflavin <=> FMN. ATP + Riboflavin <=> ADP + FMN (R00549, EC 2.7.1.26). Catalysed by riboflavin kinase / FMN adenylyltransferase: Syncc9902_1501.
Step 9: FMN <=> FAD. ATP + FMN <=> Diphosphate + FAD (R00161, EC 2.7.7.2). Catalysed by riboflavin kinase / FMN adenylyltransferase: Syncc9902_1501.

[Methionine biosynthesis, aspartate => homoserine => methionine (module M00017, partly present)]
Step 1: L-Aspartate <=> 4-Phospho-L-aspartate. Reaction R00480 (Syncc9902_0068), as in step 1 of module M00527.
Step 2: 4-Phospho-L-aspartate <=> L-Aspartate 4-semialdehyde. Reaction R02291 (Syncc9902_0064), as in step 2 of module M00527.
Step 3: L-Aspartate 4-semialdehyde <=> L-Homoserine. Reaction R01773 (Syncc9902_0704), as in step 3 of module M00018. Alternatively: Reaction R01775 (Syncc9902_0704), as in step 3 of module M00018.
Step 4: L-Homoserine <=> O-Succinyl-L-homoserine. Succinyl-CoA + L-Homoserine <=> CoA + O-Succinyl-L-homoserine (R01777, EC 2.3.1.46). Catalysed by homoserine O-succinyltransferase/O-acetyltransferase: Syncc9902_0855.
Step 5: O-Succinyl-L-homoserine <=> L-Cystathionine. O-Succinyl-L-homoserine + L-Cysteine <=> L-Cystathionine + Succinate (R03260, EC 2.5.1.48). Catalysed by cystathionine gamma-synthase: Syncc9902_0665.
Step 6: From the product of step 3: L-Homoserine <=> O-Phospho-L-homoserine. Reaction R01771 (Syncc9902_0932), as in step 4 of module M00018.
Step 7: O-Phospho-L-homoserine <=> L-Cystathionine. Reaction R13363. No gene is listed for this step.
Step 8: L-Cystathionine <=> L-Homocysteine. Reaction R01286. No gene is listed for this step.
Step 9: L-Homocysteine <=> L-Methionine. 5-Methyltetrahydrofolate + L-Homocysteine <=> Tetrahydrofolate + L-Methionine (R00946, EC 2.1.1.13). Catalysed by 5-methyltetrahydrofolate--homocysteine methyltransferase: Syncc9902_1123.

[Cobalamin biosynthesis, cobyrinate a,c-diamide => cobalamin (module M00122, partly present)]
Step 1: Cob(II)yrinate a,c diamide <=> Adenosyl cobyrinate a,c diamide. 2 ATP + 2 Cob(II)yrinate a,c diamide + [Reduced NADPH---hemoprotein reductase] <=> 2 Triphosphate + 2 Adenosyl cobyrinate a,c diamide + [Oxidized NADPH---hemoprotein reductase] (R12184, EC 2.5.1.17). Catalysed by cob(I)alamin adenosyltransferase: Syncc9902_2073; cob(I)alamin adenosyltransferase: Syncc9902_1646, Syncc9902_1938.
Step 2: Adenosyl cobyrinate a,c diamide <=> Adenosyl cobyrinate hexaamide. Adenosyl cobyrinate a,c diamide + 4 L-Glutamine + 4 ATP + 4 H2O <=> Adenosyl cobyrinate hexaamide + 4 L-Glutamate + 4 Orthophosphate + 4 ADP (R05225, EC 6.3.5.10). Catalysed by adenosylcobyric acid synthase: Syncc9902_1596.
Step 3: Adenosyl cobyrinate hexaamide <=> Adenosyl cobinamide. ATP + Adenosyl cobyrinate hexaamide + (R)-1-Aminopropan-2-ol <=> ADP + Orthophosphate + Adenosyl cobinamide (R07302, EC 6.3.1.10). Catalysed by adenosylcobinamide-phosphate synthase: Syncc9902_1551.
Step 4: Adenosyl cobinamide <=> Adenosyl cobinamide phosphate. Adenosyl cobinamide + ATP <=> Adenosyl cobinamide phosphate + ADP (R05221, EC 2.7.1.156). Catalysed by adenosylcobinamide kinase / adenosylcobinamide-phosphate guanylyltransferase: Syncc9902_1146. Alternatively: Adenosyl cobinamide + GTP <=> Adenosyl cobinamide phosphate + GDP (R06558, EC 2.7.1.156). Catalysed by adenosylcobinamide kinase / adenosylcobinamide-phosphate guanylyltransferase: Syncc9902_1146.
Alternative to steps 3-4: Adenosyl cobyrinate hexaamide <=> Adenosyl cobinamide phosphate. Adenosyl cobyrinate hexaamide + D-1-Aminopropan-2-ol O-phosphate + ATP <=> Adenosyl cobinamide phosphate + ADP + Orthophosphate (R06529, EC 6.3.1.10). Catalysed by adenosylcobinamide-phosphate synthase: Syncc9902_1551.
Step 5: Adenosyl cobinamide phosphate <=> Adenosine-GDP-cobinamide. Adenosyl cobinamide phosphate + GTP <=> Adenosine-GDP-cobinamide + Diphosphate (R05222, EC 2.7.7.62). Catalysed by adenosylcobinamide kinase / adenosylcobinamide-phosphate guanylyltransferase: Syncc9902_1146.
Step 6: New starting compound: Dimethylbenzimidazole <=> N1-(5-Phospho-alpha-D-ribosyl)-5,6-dimethylbenzimidazole. Reaction R04148. No gene is listed for this step.
Step 7: N1-(5-Phospho-alpha-D-ribosyl)-5,6-dimethylbenzimidazole <=> alpha-Ribazole. Reaction R04594. No gene is listed for this step.
Step 8: Adenosine-GDP-cobinamide + alpha-Ribazole <=> Cobamide coenzyme. Cobamide coenzyme + GMP <=> Adenosine-GDP-cobinamide + alpha-Ribazole (R05223, EC 2.7.8.26). Catalysed by adenosylcobinamide-GDP ribazoletransferase: Syncc9902_0268.

[C5 isoprenoid biosynthesis, non-mevalonate pathway (module M00096, partly present)]
Step 1: D-Glyceraldehyde 3-phosphate + Pyruvate <=> 1-Deoxy-D-xylulose 5-phosphate. Pyruvate + D-Glyceraldehyde 3-phosphate <=> 1-Deoxy-D-xylulose 5-phosphate + CO2 (R05636, EC 2.2.1.7). Catalysed by 1-deoxy-D-xylulose-5-phosphate synthase: Syncc9902_1069.
Step 2: 1-Deoxy-D-xylulose 5-phosphate <=> 2-C-Methyl-D-erythritol 4-phosphate. 2-C-Methyl-D-erythritol 4-phosphate + NADP+ <=> 1-Deoxy-D-xylulose 5-phosphate + NADPH + H+ (R05688, EC 1.1.1.267). Catalysed by 1-deoxy-D-xylulose-5-phosphate reductoisomerase: Syncc9902_0689.
Step 3: 2-C-Methyl-D-erythritol 4-phosphate <=> 4-(Cytidine 5'-diphospho)-2-C-methyl-D-erythritol. 2-C-Methyl-D-erythritol 4-phosphate + CTP <=> 4-(Cytidine 5'-diphospho)-2-C-methyl-D-erythritol + Diphosphate (R05633, EC 2.7.7.60). Catalysed by 2-C-methyl-D-erythritol 4-phosphate cytidylyltransferase: Syncc9902_1742.
Step 4: 4-(Cytidine 5'-diphospho)-2-C-methyl-D-erythritol <=> 2-Phospho-4-(cytidine 5'-diphospho)-2-C-methyl-D-erythritol. 4-(Cytidine 5'-diphospho)-2-C-methyl-D-erythritol + ATP <=> 2-Phospho-4-(cytidine 5'-diphospho)-2-C-methyl-D-erythritol + ADP (R05634, EC 2.7.1.148). Catalysed by 4-diphosphocytidyl-2-C-methyl-D-erythritol kinase: Syncc9902_1282.
Step 5: 2-Phospho-4-(cytidine 5'-diphospho)-2-C-methyl-D-erythritol <=> 2-C-Methyl-D-erythritol 2,4-cyclodiphosphate. Reaction R05637. No gene is listed for this step.
Step 6: 2-C-Methyl-D-erythritol 2,4-cyclodiphosphate <=> 1-Hydroxy-2-methyl-2-butenyl 4-diphosphate. 2-C-Methyl-D-erythritol 2,4-cyclodiphosphate + 2 Reduced ferredoxin <=> 1-Hydroxy-2-methyl-2-butenyl 4-diphosphate + H2O + 2 Oxidized ferredoxin (R08689, EC 1.17.7.1). Catalysed by (E)-4-hydroxy-3-methylbut-2-enyl-diphosphate synthase: Syncc9902_1179. Alternatively: 1-Hydroxy-2-methyl-2-butenyl 4-diphosphate + H2O + Oxidized flavodoxin <=> 2-C-Methyl-D-erythritol 2,4-cyclodiphosphate + Reduced flavodoxin (R10859, EC 1.17.7.3). Catalysed by (E)-4-hydroxy-3-methylbut-2-enyl-diphosphate synthase: Syncc9902_1179.
Step 7: 1-Hydroxy-2-methyl-2-butenyl 4-diphosphate <=> Isopentenyl diphosphate. 1-Hydroxy-2-methyl-2-butenyl 4-diphosphate + 2 Reduced ferredoxin + 2 H+ <=> Isopentenyl diphosphate + 2 Oxidized ferredoxin + H2O (R05884, EC 1.17.7.4). Catalysed by 4-hydroxy-3-methylbut-2-en-1-yl diphosphate reductase: Syncc9902_0275.
Step 8: Isopentenyl diphosphate <=> Dimethylallyl diphosphate. Reaction R01123. No gene is listed for this step.

[Shikimate pathway, phosphoenolpyruvate + erythrose-4P => chorismate (module M00022, partly present)]
Step 1: Phosphoenolpyruvate + D-Erythrose 4-phosphate <=> 2-Dehydro-3-deoxy-D-arabino-heptonate 7-phosphate. Phosphoenolpyruvate + D-Erythrose 4-phosphate + H2O <=> 2-Dehydro-3-deoxy-D-arabino-heptonate 7-phosphate + Orthophosphate (R01826, EC 2.5.1.54). Catalysed by 3-deoxy-7-phosphoheptulonate synthase: Syncc9902_2295.
Step 2: 2-Dehydro-3-deoxy-D-arabino-heptonate 7-phosphate <=> 3-Dehydroquinate. 2-Dehydro-3-deoxy-D-arabino-heptonate 7-phosphate <=> 3-Dehydroquinate + Orthophosphate (R03083, EC 4.2.3.4). Catalysed by 3-dehydroquinate synthase: Syncc9902_1050.
Step 3: 3-Dehydroquinate <=> 3-Dehydroshikimate. 3-Dehydroquinate <=> 3-Dehydroshikimate + H2O (R03084, EC 4.2.1.10). Catalysed by 3-dehydroquinate dehydratase II: Syncc9902_1833.
Step 4: 3-Dehydroshikimate <=> Shikimate. Reaction R02413. No gene is listed for this step.
Step 5: Shikimate <=> Shikimate 3-phosphate. ATP + Shikimate <=> ADP + Shikimate 3-phosphate (R02412, EC 2.7.1.71). Catalysed by shikimate kinase: Syncc9902_0346.
Step 6: Shikimate 3-phosphate <=> 5-O-(1-Carboxyvinyl)-3-phosphoshikimate. Phosphoenolpyruvate + Shikimate 3-phosphate <=> Orthophosphate + 5-O-(1-Carboxyvinyl)-3-phosphoshikimate (R03460, EC 2.5.1.19). Catalysed by 3-phosphoshikimate 1-carboxyvinyltransferase: Syncc9902_1326.
Step 7: 5-O-(1-Carboxyvinyl)-3-phosphoshikimate <=> Chorismate. 5-O-(1-Carboxyvinyl)-3-phosphoshikimate <=> Chorismate + Orthophosphate (R01714, EC 4.2.3.5). Catalysed by chorismate synthase: Syncc9902_2040.

[Tryptophan biosynthesis, chorismate => tryptophan (module M00023, partly present)]
Step 1: Chorismate <=> Anthranilate. Chorismate + Ammonia <=> Anthranilate + Pyruvate + H2O (R00985, EC 4.1.3.27). Catalysed by anthranilate synthase component I: Syncc9902_1931. Alternatively: Chorismate + L-Glutamine <=> Anthranilate + Pyruvate + L-Glutamate (R00986, EC 4.1.3.27). Catalysed by anthranilate synthase component I: Syncc9902_1931.
Step 2: Anthranilate <=> N-(5-Phospho-D-ribosyl)anthranilate. N-(5-Phospho-D-ribosyl)anthranilate + Diphosphate <=> Anthranilate + 5-Phospho-alpha-D-ribose 1-diphosphate (R01073, EC 2.4.2.18). Catalysed by anthranilate phosphoribosyltransferase: Syncc9902_1308.
Step 3: N-(5-Phospho-D-ribosyl)anthranilate <=> 1-(2-Carboxyphenylamino)-1-deoxy-D-ribulose 5-phosphate (R03509, EC 5.3.1.24). Catalysed by phosphoribosylanthranilate isomerase: Syncc9902_1630.
Step 4: 1-(2-Carboxyphenylamino)-1-deoxy-D-ribulose 5-phosphate <=> Indoleglycerol phosphate. 1-(2-Carboxyphenylamino)-1-deoxy-D-ribulose 5-phosphate <=> Indoleglycerol phosphate + CO2 + H2O (R03508, EC 4.1.1.48). Catalysed by indole-3-glycerol phosphate synthase: Syncc9902_1529.
Step 5: Indoleglycerol phosphate <=> L-Tryptophan. L-Serine + Indoleglycerol phosphate <=> L-Tryptophan + D-Glyceraldehyde 3-phosphate + H2O (R02722, EC 4.2.1.20). Catalysed by tryptophan synthase alpha chain: Syncc9902_0896; tryptophan synthase beta chain: Syncc9902_2098.

[De novo pyrimidine biosynthesis, glutamine (+ PRPP) => UMP (module M00051, partly present)]
Step 1: L-Glutamine <=> Carbamoyl phosphate. 2 ATP + L-Glutamine + HCO3- + H2O <=> 2 ADP + Orthophosphate + L-Glutamate + Carbamoyl phosphate (R00575, EC 6.3.5.5). Catalysed by carbamoyl-phosphate synthase large subunit: Syncc9902_0836; carbamoyl-phosphate synthase small subunit: Syncc9902_1307.
